Pathway: Bacterial chemotaxis - Clostridium botulinum A Hall
KEGG pathway cbh02030
Organism: Clostridium botulinum A Hall (Prokaryotes > Bacteria > Clostridia > Clostridium)
Genes are placed on KEGG's reference pathway by orthology. The organism may not use every step.
Class: Cellular Processes > Cell motility

Chemotaxis is the process by which cells sense chemical gradients in their environment and then move towards more favorable conditions. In chemotaxis, events at the receptors control autophosphorylation of the CheA histidine kinase, and the phosphohistidine is the substrate for the response regulator CheY, which catalyzes the transfer of the phosphoryl group to a conserved aspartate. The resulting CheY-P can interact with the switch mechanism in the motor. This interaction causes a change in behavior, such as in direction or speed of rotation of flagella.

[Interactions and regulation (reference wiring, genes placed by orthology)]
- cheA activates cheY/CLC_1051 [cheY], cheB and cheV by phosphorylation.
- cheB activates and inhibits CLC_0436 [mcp] group (CLC_0436 [mcp], CLC_0512 [mcp], CLC_0609 [mcp], CLC_0747 [mcp], CLC_0774 [mcp], CLC_1390 [mcp], CLC_1559 [mcp], CLC_1590 [mcp], CLC_1690 [mcp], CLC_1716 [mcp], CLC_1863 [mcp], CLC_1947 [mcp], CLC_2317 [mcp], CLC_2681 [mcp], CLC_2687 [mcp], CLC_2704 [mcp], CLC_3123 [mcp]) by demethylation.
- CLC_0436 [mcp] group activates the complex of cheW/CLC_2619 [cheW] + cheA.
- cheY/CLC_1051 [cheY] acts indirectly on the complex of fliN + fliM + fliG.
- cheY/CLC_1051 [cheY] dissociates from cheC.
- cheC binds cheD.
- cheD activates CLC_0436 [mcp] group.
- The complex of fliN + fliM + fliG acts indirectly on the complex of motA-1/motA-2 + motB-1/motB-2.
- cheR activates and inhibits CLC_0436 [mcp] group by methylation.
- cheX inhibits cheY/CLC_1051 [cheY] by dephosphorylation.
- fliN inhibits cheY/CLC_1051 [cheY] by dephosphorylation.

[Genes]
- CLC_0436: methyl-accepting chemotaxis protein [K03406]
- CLC_0512: methyl-accepting chemotaxis protein [K03406]
- CLC_0609: methyl-accepting chemotaxis protein [K03406]
- CLC_0747: methyl-accepting chemotaxis protein [K03406]
- CLC_0774: methyl-accepting chemotaxis protein [K03406]
- CLC_1051: two-component system, chemotaxis family, chemotaxis protein CheY [K03413]
- CLC_1390: methyl-accepting chemotaxis protein [K03406]
- CLC_1559: methyl-accepting chemotaxis protein [K03406]
- CLC_1590: methyl-accepting chemotaxis protein [K03406]
- CLC_1690: methyl-accepting chemotaxis protein [K03406]
- CLC_1716: methyl-accepting chemotaxis protein [K03406]
- cheV (CLC_1720): chemotaxis protein CheV [K03415]
- cheX (CLC_1730): chemotaxis protein CheX [K03409]
- CLC_1863: methyl-accepting chemotaxis protein [K03406]
- CLC_1947: methyl-accepting chemotaxis protein [K03406]
- motB-1 (CLC_2148): chemotaxis protein MotB [K02557]
- motA-1 (CLC_2149): flagellar motor protein MotA [K02556]
- CLC_2317: methyl-accepting chemotaxis protein [K03406]
- motB-2 (CLC_2526): chemotaxis protein MotB [K02557]
- motA-2 (CLC_2527): chemotaxis protein MotA [K02556]
- fliG (CLC_2536): flagellar motor switch protein G [K02410]
- fliN (CLC_2617): flagellar motor switch protein [K02417]
- fliM (CLC_2618): flagellar motor switch protein FliM [K02416]
- CLC_2619: purine-binding chemotaxis protein CheW [K03408]
- cheY (CLC_2620): chemotaxis protein CheY [K03413]
- cheC (CLC_2621): chemotaxis protein CheC [K03410]
- cheA (CLC_2622): chemotaxis protein CheA [K03407; EC 2.7.13.3]
- cheR (CLC_2623): chemotaxis protein CheR [K00575; EC 2.1.1.80]
- cheB (CLC_2624): protein-glutamate methylesterase CheB [K03412; EC 3.1.1.61, 3.5.1.44]
- cheD (CLC_2625): chemoreceptor glutamine deamidase CheD [K03411; EC 3.5.1.44]
- cheW (CLC_2626): chemotaxis protein CheW [K03408]
- CLC_2681: methyl-accepting chemotaxis protein [K03406]
- CLC_2687: methyl-accepting chemotaxis protein [K03406]
- CLC_2704: methyl-accepting chemotaxis protein [K03406]
- CLC_3123: methyl-accepting chemotaxis protein [K03406]

[Compounds on the reference map, across all species]
L-Aspartate; Dipeptide; D-Ribose; D-Galactose; Maltose; Serine

[Related pathways]
- Flagellar assembly
